One subsystem of Lactobacillus casei UW4 (Tjmoutinho/Lactobacillus), a genome-scale metabolic model of Lacticaseibacillus casei UW4: 13 reactions and 13 genes.
The model file names no subsystems; reactions are grouped by the subsystem or pathway that their identifiers have in BiGG, VMH, KEGG or MetaCyc, so a group may be only a fragment of its pathway.

reaction | equation | compartment | EC | gene rule | PMID
CDP-3,6-dideoxy-D-glucose 2-epimerase | CDPparatose <-> CDPtyvelose | cytosol | 5.1.3.10 | 1051661_._3_._peg_._1922 | -
N-Acetyl-D-glucosamine 1-phosphate 1,6-phosphomutase | N-Acetyl-D-glucosamine 6-phosphate <-> N-Acetyl-D-glucosamine1-phosphate | cytosol | 5.4.2.3 | 1051661_._3_._peg_._313 | -
UTP:N-acetyl-alpha-D-glucosamine-1-phosphate uridylyltransferase | UTP + N-Acetyl-D-glucosamine1-phosphate <-> PPi + UDP-N-acetylglucosamine | cytosol | 2.7.7.23 | (1051661_._3_._peg_._2464 and 1051661_._3_._peg_._2464) or 1051661_._3_._peg_._1947 | -
UDP-N-acetyl-D-glucosamine 2-epimerase | H2O + UDP-N-acetylglucosamine -> UDP + N-Acetyl-D-mannosamine | cytosol | 3.2.1.183, 5.1.3.14 | 1051661_._3_._peg_._1922 | -
UDP-N-acetyl-D-glucosamine 4-epimerase | UDP-N-acetylglucosamine <-> UDP-N-acetyl-D-galactosamine | cytosol | 5.1.3.2, 5.1.3.7 | 1051661_._3_._peg_._1927 or 1051661_._3_._peg_._573 | -
UDP-N-acetyl-D-glucosamine 2-epimerase | UDP-N-acetylglucosamine <-> UDP-N-acetyl-D-mannosamine | cytosol | 5.1.3.14 | 1051661_._3_._peg_._1922 | -
Phosphoenolpyruvate:UDP-N-acetyl-D-glucosamine 1-carboxyvinyl-transferase | UDP-N-acetylglucosamine + Phosphoenolpyruvate <-> Phosphate + UDP-N-acetylglucosamine enolpyruvate | cytosol | 2.5.1.7 | 1051661_._3_._peg_._1752 | -
UDP-N-acetylmuramate:NADP+ oxidoreductase | NADP + UDP-MurNAc <-> NADPH + H+ + UDP-N-acetylglucosamine enolpyruvate | cytosol | 1.1.1.158, 1.3.1.98 | 1051661_._3_._peg_._937 | -
N-Acetyl-D-glucosamine-6-phosphate amidohydrolase | H2O + N-Acetyl-D-glucosamine 6-phosphate <-> Acetate + D-Glucosamine phosphate | cytosol | 3.5.1.25 | 1051661_._3_._peg_._1800 | -
D-glucosamine-6-phosphate aminohydrolase (ketol isomerizing) | H2O + D-Glucosamine phosphate -> NH3 + D-fructose-6-phosphate | cytosol | 3.5.99.6 | 1051661_._3_._peg_._2754 | -
D-Glucosamine 1-phosphate 1,6-phosphomutase | D-Glucosamine1-phosphate <-> D-Glucosamine phosphate | cytosol | 5.4.2.10 | 1051661_._3_._peg_._863 or 1051661_._3_._peg_._954 | -
Acetyl-CoA:D-glucosamine-1-phosphate N-acetyltransferase | Acetyl-CoA + D-Glucosamine1-phosphate -> CoA + H+ + N-Acetyl-D-glucosamine1-phosphate | cytosol | 2.3.1.157 | 1051661_._3_._peg_._2464 and 1051661_._3_._peg_._2464 | -
ATP:D-galacturonate 1-phosphotransferase | ATP + D-Galacturonate <-> ADP + H+ + D-Galacturonate 1-phosphate | cytosol | 2.7.1.44 | 1051661_._3_._peg_._1635 | -

Genes: 1051661_._3_._peg_._1922, 1051661_._3_._peg_._1927, 1051661_._3_._peg_._573, 1051661_._3_._peg_._313, 1051661_._3_._peg_._1800, 1051661_._3_._peg_._2754, 1051661_._3_._peg_._937, 1051661_._3_._peg_._1752, 1051661_._3_._peg_._2464, 1051661_._3_._peg_._1635, 1051661_._3_._peg_._863, 1051661_._3_._peg_._954, 1051661_._3_._peg_._1947

Subsystem: Amino sugar and nucleotide sugar metabolism